Transport in Neisseria mucosa
Subsystem of 488.146 (emmamglass/reconstructor), a genome-scale metabolic model of Neisseria mucosa. It holds 37 reactions.
The model file names no subsystems; reactions are grouped by the subsystem or pathway that their identifiers have in BiGG, VMH, KEGG or MetaCyc, so a group may be only a fragment of its pathway.

reaction | equation | compartment | EC | gene rule | PMID
rxn13096_c: Mitochondrial thiamine pyrophosphate carrier 1 | TPP [extracellular] ⇌ TPP [cytosol] | several | - | - | -
rxn31585_c: Light_rxn_2 | 3 Phosphate [extracellular] + 14 H+ [extracellular] + 3 ADP [cytosol] ⇌ 3 H2O [cytosol] + 3 ATP [cytosol] + 11 H+ [cytosol] | several | - | - | -
rxn13752_c: Tetrathionate Reductase | Tetrathionate [extracellular] + methymenaquinol 7 [extracellular] ⇌ methylmenaquinone 7 [cytosol] + 2 H2S2O3 [cytosol] | several | - | - | -
rxn13734_c: Nitrite Reductase | Nitrite [extracellular] + H+ [extracellular] + 3 methymenaquinol 7 [extracellular] ⇌ 2 H2O [cytosol] + NH3 [cytosol] + 3 methylmenaquinone 7 [cytosol] | several | 1.7.2.2 | - | -
rxn13679_c: Co(III) Reductase: S. oneidensis | methymenaquinol 7 [extracellular] + 2 Co3+ [extracellular] ⇌ 2 H+ [cytosol] + 2 Co2+ [cytosol] + methylmenaquinone 7 [cytosol] | several | - | - | -
rxn08241_c: cobalt (Co+2) transport via diffusion (extracellular to periplasm) | Co2+ [extracellular] ⇌ Co2+ [cytosol] | several | - | - | -
rxn13724_c: Manganese oxide reductase | 2 H+ [extracellular] + methymenaquinol 7 [extracellular] + Manganese(IV) oxide [extracellular] ⇌ 2 H2O [cytosol] + Mn2+ [cytosol] + methylmenaquinone 7 [cytosol] | several | - | - | -
rxn08947_c: manganese transport in via permease (no H+) | Mn2+ [extracellular] ⇌ Mn2+ [cytosol] | several | - | - | -
rxn13121_c: Transport of dethiobiotin, mitochondrial | Dethiobiotin [extracellular] ⇌ Dethiobiotin [cytosol] | several | - | - | -
rxn29054_c: EX_no2_e | Nitrite [extracellular] ⇌ Nitrite [cytosol] | several | - | - | -
rxn44825_c: Cotransport of L-histidine and H+ | 2 L-Histidine [extracellular] + 2 H+ [extracellular] ⇌ 2 H+ [cytosol] + 2 L-Histidine [cytosol] | several | - | - | -
rxn11327_c: rxn11327 | Histidine [extracellular] + H+ [extracellular] ⇌ H+ [cytosol] + L-Histidine [cytosol] | several | - | - | -
rxn08188_c: calcium / sodium antiporter (1:1) | Ca2+ [extracellular] + Na+ [extracellular] ⇌ Ca2+ [cytosol] + Na+ [cytosol] | several | - | - | -
rxn45866_c: ADP:ATP exchange | Phosphate [extracellular] ⇌ ATP [cytosol] + ADP [cytosol] + Phosphate [cytosol] | several | - | - | -
rxn08921_c: magnesium (Mg+2) transport in/out via proton antiport (periplasm) | 2 H+ [extracellular] + Mg [extracellular] ⇌ 2 H+ [cytosol] + Mg [cytosol] | several | - | - | -
rxn41398_c: electrogenic potassium:proton antiport | 2 H+ [extracellular] + K+ [extracellular] ⇌ 2 H+ [cytosol] + K+ [cytosol] | several | - | - | -
rxn05663_c: Trans-Rxnbwi-115637.Ce.Maizeexp.Trp_Trp | L-Tryptophan [extracellular] + H+ [extracellular] ⇌ L-Tryptophan [cytosol] + H+ [cytosol] | several | 2.A.3.1.- | - | -
rxn09193_c: L-proline transport via diffusion (extracellular to periplasm) | L-Proline [extracellular] ⇌ L-Proline [cytosol] | several | - | - | -
rxn09865_c: aspartate-glutamate peroxisomal shuttle | L-Glutamate [extracellular] + L-Aspartate [extracellular] ⇌ L-Glutamate [cytosol] + L-Aspartate [cytosol] | several | - | - | -
rxn05468_c: Trans-Rxnavi-26568.Ce | O2 [extracellular] ⇌ O2 [cytosol] | several | - | - | -
rxn08747_c: L-isoleucine transport via diffusion (extracellular to periplasm) | L-Isoleucine [extracellular] ⇌ L-Isoleucine [cytosol] | several | - | - | -
rxn05220_c: Trans-Rxnbwi-115362.Ce.Maizeexp.Asn_Asn | L-Asparagine [extracellular] ⇌ L-Asparagine [cytosol] | several | - | - | -
rxn46214_c: Cotransport of L-leucine and H+ | 2 H+ [extracellular] + 2 L-Leucine [extracellular] ⇌ 2 H+ [cytosol] + 2 L-Leucine [cytosol] | several | - | - | -
rxn08856_c: L-lysine transport via diffusion (extracellular to periplasm) | L-Lysine [extracellular] ⇌ L-Lysine [cytosol] | several | - | - | -
rxn27379_c: sodium independent glutamine/arginine exchange | L-Arginine [extracellular] + L-Glutamine [extracellular] ⇌ L-Arginine [cytosol] + L-Glutamine [cytosol] | several | - | - | -
rxn05300_c: Trans-Rxnbwi-115637.Ce.Maizeexp.Thr_Thr | H+ [extracellular] + L-Threonine [extracellular] ⇌ H+ [cytosol] + L-Threonine [cytosol] | several | - | - | -
rxn42988_c: Cotransport of L-serine and H+ | 2 L-Serine [extracellular] + 2 H+ [extracellular] ⇌ 2 L-Serine [cytosol] + 2 H+ [cytosol] | several | - | - | -
rxn47471_c: Cotransport of L-methionine and H+ | 2 L-Methionine [extracellular] + 2 H+ [extracellular] ⇌ 2 L-Methionine [cytosol] + 2 H+ [cytosol] | several | - | - | -
rxn47074_c: Cotransport of L-cysteine and H+ | 2 H+ [extracellular] + 2 L-Cysteine [extracellular] ⇌ 2 H+ [cytosol] + 2 L-Cysteine [cytosol] | several | - | - | -
rxn05245_c: Trans-Rxnbwi-115362.Ce.Maizeexp.Val_Val | L-Valine [extracellular] ⇌ L-Valine [cytosol] | several | - | - | -
rxn09339_c: L-tyrosine transport via diffusion (extracellular to periplasm) | L-Tyrosine [extracellular] ⇌ L-Tyrosine [cytosol] | several | - | - | -
rxn05226_c: D-Glucose Transport Via Pep:Pyr Pts | D-Glucose [extracellular] + Phosphoenolpyruvate [cytosol] → Pyruvate [cytosol] + D-glucose-6-phosphate [cytosol] | several | - | - | -
rxn47859_c: Cotransport of L-alanine and H+ | 2 L-Alanine [extracellular] + 2 H+ [extracellular] ⇌ 2 L-Alanine [cytosol] + 2 H+ [cytosol] | several | - | - | -
rxn34424_c: Ferric Iron Updtake (Oxidizing), Plasma Membrane | O2 [extracellular] + 4 H+ [extracellular] + 4 Fe2+ [extracellular] ⇌ 2 H2O [cytosol] + 4 fe3 [cytosol] | several | - | - | -
rxn40745_c: Cotransport of L-phenylalanine and H+ | 2 L-Phenylalanine [extracellular] + 2 H+ [extracellular] ⇌ 2 L-Phenylalanine [cytosol] + 2 H+ [cytosol] | several | - | - | -
rxn42058_c: Cotransport of L-glycine and H+ | 2 Glycine [extracellular] + 2 H+ [extracellular] ⇌ 2 Glycine [cytosol] + 2 H+ [cytosol] | several | - | - | -
rxn08233_c: Chloride/Proton Antiport | 2 Cl- [extracellular] + H+ [extracellular] ⇌ H+ [cytosol] + 2 Cl- [cytosol] | several | - | - | -